Cholesterol metabolism in Lactiplantibacillus plantarum WCFS1
Subsystem of Published model iBT721_fixed, a genome-scale metabolic model of Lactiplantibacillus plantarum WCFS1. It holds 1 reaction and 1 gene.
The model file names no subsystems; reactions are grouped by the subsystem or pathway that their identifiers have in BiGG, VMH, KEGG or MetaCyc, so a group may be only a fragment of its pathway.

reaction | equation | compartment | EC | gene rule | PMID
HMGCOAS: Hydroxymethylglutaryl CoA synthase | CoA + H+ + Hydroxymethylglutaryl-CoA <=> Acetoacetyl-CoA + Acetyl-CoA + H2O | cytosol | 2.3.3.10 | lp_2067 | -